Xylene degradation in Streptococcus salivarius
Subsystem of 1316413.3 (emmamglass/Bacterial_Pathogens_GENRE_Database), a genome-scale metabolic model of Streptococcus salivarius. It holds 3 reactions and 3 genes.
The model file names no subsystems; reactions are grouped by the subsystem or pathway that their identifiers have in BiGG, VMH, KEGG or MetaCyc, so a group may be only a fragment of its pathway.
The model names genes by KEGG entries, such as ssah:HSISS4_01223. These are probably homologs, not this organism's own genes.

1. 4-Methylcatechol:oxygen 2,3-oxidoreductase(decyclizing) (rxn03607_c), EC 1.13.11.2
   4-Methylcatechol + O2 => 2-Hydroxy-5-methyl-cis,cis-muconic semialdehyde + H+  (cytosol)
   Genes: ssah:HSISS4_01223 or too:C7K38_03785

2. 3-Methylcatechol:oxygen 2,3-oxidoreductase(decyclizing) (rxn02861_c), EC 1.13.11.2
   3-Methylcatechol + O2 => 2-Hydroxy-6-oxo-hept-2,4-dienoate + H+  (cytosol)
   Genes: ssah:HSISS4_01223 or too:C7K38_03785

3. 2-Hydroxy-5-Methyl-Cis,Cis-Muconate 2-Oxo-5-Methyl-Cis-Muconate Isomerase (rxn03690_c), EC 5.3.2.-
   2-Hydroxy-5-methyl-cis,cis-muconate <=> 2-Oxo-5-methyl-cis-muconate  (cytosol)
   Genes: sga:GALLO_1032

Genes: ssah:HSISS4_01223, too:C7K38_03785, sga:GALLO_1032